Organism: Mus musculus
Category: Metabolic

## Description
A triglyceride (TG, triacylglycerol, TAG, or triacylglyceride) is an ester derived from glycerol and three fatty acids. Triglycerides are the main constituents of body fat in humans and other animals, as well as vegetable fat. They are also present in the blood to enable the bidirectional transference of adipose fat and blood glucose from the liver, and are a major component of human skin oils (Wikipedia). De novo biosynthesis of triglycerides is also known as the phosphatidic acid pathway, and it is mainly associated with the liver and adipose tissue. All membrane-localized enzymes are coloured dark green in the image. First, dihydroxyacetone phosphate (or glycerone phosphate) from glycolysis is used by the cytosolic enzyme glycerol-3-phosphate dehydrogenase [NAD(+)] to synthesize sn-glycerol 3-phosphate. Second, the mitochondrial outer membrane enzyme glycerol-3-phosphate acyltransferase esterifies an acyl-group to the sn-1 position of sn-glycerol 3-phosphate to form 1-acyl-sn-glycerol 3-phosphate (lysophosphatidic acid or LPA). The next three steps are localized to the endoplasmic reticulum membrane. The enzyme 1-acyl-sn-glycerol-3-phosphate acyltransferase converts LPA into phosphatidic acid (1,2-diacyl-sn-glycerol 3-phosphate) by esterifying an acyl-group to the sn-2 position of the glycerol backbone. Next, magnesium-dependent phosphatidate phosphatase catalyzes the conversion of phosphatidic acid into diacylglycerol. Last, the enzyme diacylglycerol O-acyltransferase synthesizes triacylglycerol from diacylglycerol and a fatty acyl-CoA.

## Reactions
1. NADH + Dihydroxyacetone phosphate + Hydrogen Ion => NAD + Glycerol 3-phosphate; catalysed by Glycerol-3-phosphate dehydrogenase [NAD(+)], cytoplasmic (Gpd1)
2. Eicosanoyl-CoA + Glycerol 3-phosphate => Coenzyme A + LPA(20:0/0:0); catalysed by Glycerol-3-phosphate acyltransferase 1, mitochondrial (Gpam)
3. Transport: LPA(20:0/0:0) [Mitochondrial Outer Membrane] => LPA(20:0/0:0) [Endoplasmic Reticulum Membrane]
4. LPA(20:0/0:0) + Eicosatetraenoyl-CoA => Coenzyme A + PA(20:0/20:4(8Z,11Z,14Z,17Z)); catalysed by 1-acyl-sn-glycerol-3-phosphate acyltransferase beta (Agpat2)
5. PA(20:0/20:4(8Z,11Z,14Z,17Z)) + Water => DG(20:0/20:4(8Z,11Z,14Z,17Z)/0:0) + Phosphate; catalysed by Phosphatidate phosphatase LPIN1 (Lpin1)
6. Tetracosanoyl-CoA + DG(20:0/20:4(8Z,11Z,14Z,17Z)/0:0) => Coenzyme A + TG(20:0/20:4(8Z,11Z,14Z,17Z)/24:0); catalysed by Diacylglycerol O-acyltransferase 1 (Dgat1)

## Linked pathways
Glycolysis via Dihydroxyacetone phosphate

## Proteins
Diacylglycerol O-acyltransferase 1 (Dgat1, Q9Z2A7); Glycerol-3-phosphate acyltransferase 1, mitochondrial (Gpam, Q61586); Phosphatidate phosphatase LPIN1 (Lpin1, Q91ZP3); 1-acyl-sn-glycerol-3-phosphate acyltransferase beta (Agpat2, Q8K3K7); Glycerol-3-phosphate dehydrogenase [NAD(+)], cytoplasmic (Gpd1, P13707)

## Metabolites
Coenzyme A; DG(20:0/20:4(8Z,11Z,14Z,17Z)/0:0); Dihydroxyacetone phosphate; Eicosanoyl-CoA; Eicosatetraenoyl-CoA; Glycerol 3-phosphate; Hydrogen Ion; LPA(20:0/0:0); NAD; NADH; PA(20:0/20:4(8Z,11Z,14Z,17Z)); Phosphate; TG(20:0/20:4(8Z,11Z,14Z,17Z)/24:0); Tetracosanoyl-CoA; Water

Pathway: De Novo Triacylglycerol Biosynthesis TG(20:0/20:4(8Z,11Z,14Z,17Z)/24:0) (SMP0067530, PW068540)